OptFlux repository model iMB745: TCA cycle
Organism: Methanosarcina acetivorans C2A
1 reaction and 2 genes.
The model file names no subsystems; reactions are grouped by the subsystem or pathway that their identifiers have in BiGG, VMH, KEGG or MetaCyc, so a group may be only a fragment of its pathway.

- atp + hco3 + pyr -> adp + h + oaa + pi in the cytoplasm. Pyruvate carboxylase (EC 6.4.1.1), encoded by oadA and MA_RS03545.